One subsystem of Path2Models BMID000000142398, a genome-scale metabolic model of Chlamydia trachomatis L1/115: 7 reactions and 2 genes.
The model assigns no subsystems; reactions are grouped by the KEGG pathway of their KEGG reaction, so a group may be only a fragment of its pathway. Arrows are two-way because the pipeline did not curate directions.

1. L-Valine:pyruvate aminotransferase, EC 2.6.1.66
   3-methyl-2-oxobutanoate + L-alanine zwitterion ⇌ L-valine zwitterion + pyruvate  (intracellular)
   Genes: L1115_00822

2. L-Valine:NAD+ oxidoreductase(deaminating), EC 1.4.1.23, 1.4.1.9
   H(+) + NADH(2-) + NH4(+) + 3-methyl-2-oxobutanoate ⇌ L-valine zwitterion + H2O + NAD(+)  (intracellular)
   Genes: L1115_00822

3. L-leucine:NAD+ oxidoreductase (deaminating), EC 1.4.1.9
   H(+) + NADH(2-) + NH4(+) + 4-methyl-2-oxopentanoate ⇌ L-leucine zwitterion + H2O + NAD(+)  (intracellular)
   Genes: L1115_00822 or MetaCyc_GJU4_822_MONOMER

4. L-Leucine:2-oxoglutarate aminotransferase, EC 2.6.1.42, 2.6.1.6, 2.6.1.67
   4-methyl-2-oxopentanoate + L-glutamate ⇌ L-leucine zwitterion + 2-oxoglutarate  (intracellular)
   Genes: L1115_00822

5. L-Valine:2-oxoglutarate aminotransferase, EC 2.6.1.42, 2.6.1.6
   3-methyl-2-oxobutanoate + L-glutamate ⇌ L-valine zwitterion + 2-oxoglutarate  (intracellular)
   Genes: L1115_00822

6. L-Isoleucine:2-oxoglutarate aminotransferase, EC 2.6.1.42, 2.6.1.67
   2-oxoglutarate + L-isoleucine zwitterion ⇌ (S)-3-methyl-2-oxovalerate + L-glutamate  (intracellular)
   Genes: L1115_00822

7. L-Isoleucine:NAD+ oxidoreductase(deaminating), EC 1.4.1.9
   H2O + L-isoleucine zwitterion + NAD(+) ⇌ H(+) + NADH(2-) + NH4(+) + (S)-3-methyl-2-oxovalerate  (intracellular)
   Genes: L1115_00822

Genes: L1115_00822, MetaCyc_GJU4_822_MONOMER

Subsystem: Valine, leucine and isoleucine biosynthesis